One subsystem of Rhodosporidium toruloides-GEM_v1.3.0 (ranaabarghout/kinGEMs), a genome-scale metabolic model of Rhodotorula toruloides NP11: 3 reactions and 4 genes.
The model file names no subsystems; reactions are grouped by the subsystem or pathway that their identifiers have in BiGG, VMH, KEGG or MetaCyc, so a group may be only a fragment of its pathway.

1. fatty-acid--CoA ligase (linoleate), endoplasmic reticulum membrane
   linoleate + CoA + ATP => linoleoyl-CoA + AMP + diphosphate  (endoplasmic reticulum membrane)
   Genes: RHTO_00058 or RHTO_04350

2. fatty-acid--CoA ligase (linoleate), lipid particle
   linoleate + CoA + ATP => linoleoyl-CoA + diphosphate + AMP  (lipid particle)
   Genes: RHTO_00058 or RHTO_04350

3. fatty-acid--CoA ligase (linoleate), peroxisome
   linoleate + ATP + CoA => linoleoyl-CoA + AMP + diphosphate  (peroxisome)
   Genes: RHTO_04941 or RHTO_04957

Subsystem: gamma-linolenate biosynthesis II (animals)